One subsystem of AGORA2 Escherichia coli O157 str NCCP15738, a genome-scale metabolic model of Escherichia coli O157 str NCCP15738, version 2.01: 3 reactions and 2 genes.

1. 6, 7-Dihydropteridine Reductase, EC 1.5.1.34
   6,7-dihydrobiopterin + proton + Nicotinamide adenine dinucleotide - reduced -> Nicotinamide adenine dinucleotide + 5,6,7,8-tetrahydrobiopterin  (cytosol)
   Genes: D834_RS0123010

2. GTP Cyclohydrolase I, EC 3.5.4.16
   GTP + Water -> 7,8-dihydroneopterin 3-triphosphate(4-) + Formate + proton  (cytosol)
   Genes: 1317131.3.136_1.peg

3. NADPH:6, 7-Dihydropteridine Oxidoreductase Ec:1.5.1.34
   6,7-dihydrobiopterin + proton + Nicotinamide adenine dinucleotide phosphate - reduced -> Nicotinamide adenine dinucleotide phosphate + 5,6,7,8-tetrahydrobiopterin  (cytosol)
   Genes: D834_RS0123010

Genes: D834_RS0123010, 1317131.3.136_1.peg

Subsystem: Tetrahydrobiopterin metabolism